Exchange and demand reactions in Capnocytophaga sputigena
Subsystem of 1019.50 (emmamglass/PATHGENN), a genome-scale metabolic model of Capnocytophaga sputigena. It holds 49 reactions.

Boundary reactions, extracellular, both ways: Pyridoxol; Na+; BIOT; Oxaloacetate; Cl-; Citrulline; Mn2+; Fe2+; L-Tryptophan; L-Threonine; L-Tyrosine; L-Histidine; Thiamin; Nicotinamide; Deoxycytidine; L-Phenylalanine; Phosphate; D-Fructose; Folate; Ca2+; L-Methionine; K+; PAN; L-Valine; Riboflavin; L-Leucine; L-Proline; Co2+; Citrate; Mg; Deoxyadenosine; Tetrathionate; Sulfite; methymenaquinol 7; H+; H2O; L-Alanine; L-Arginine; L-Asparagine; L-Aspartate; L-Cysteine; L-Glutamine; L-Glutamate; Glycine; L-Isoleucine; L-Lysine; L-Serine; D-Glucose.

Boundary reactions, cytosol, leaves the system: Biomass.